Organism: Homo sapiens
Category: Metabolic

Summary
A triglyceride (TG, triacylglycerol, TAG, or triacylglyceride) is an ester derived from glycerol and three fatty acids. Triglycerides are the main constituents of body fat in humans and other animals, as well as vegetable fat. They are also present in the blood to enable the bidirectional transference of adipose fat and blood glucose from the liver, and are a major component of human skin oils. (Wikipedia) De novo biosynthesis of triglycerides is also known as the phosphatidic acid pathway, and it is mainly associated with the liver and adipose tissue. All membrane-localized enzymes are coloured dark green in the image. First, dihydroxyacetone phosphate (or glycerone phosphate) from glycolysis is used by the cytosolic enzyme glycerol-3-phosphate dehydrogenase [NAD(+)] to synthesize sn-glycerol 3-phosphate. Second, the mitochondrial outer membrane enzyme glycerol-3-phosphate acyltransferase esterifies an acyl-group to the sn-1 position of sn-glycerol 3-phosphate to form 1-acyl-sn-glycerol 3-phosphate (lysophosphatidic acid or LPA). The next three steps are localized to the endoplasmic reticulum membrane. The enzyme 1-acyl-sn-glycerol-3-phosphate acyltransferase converts LPA into phosphatidic acid (1,2-diacyl-sn-glycerol 3-phosphate) by esterifying an acyl-group to the sn-2 position of the glycerol backbone. Next, magnesium-dependent phosphatidate phosphatase catalyzes the conversion of phosphatidic acid into diacylglycerol. Last, the enzyme diacylglycerol O-acyltransferase synthesizes triacylglycerol from diacylglycerol and a fatty acyl-CoA.

Steps
1. NADH + Dihydroxyacetone phosphate + Hydrogen Ion => NAD + Glycerol 3-phosphate; catalysed by Glycerol-3-phosphate dehydrogenase [NAD(+)], cytoplasmic (GPD1)
2. Tetradecanoyl-CoA + Glycerol 3-phosphate => Coenzyme A + LPA(14:0/0:0); catalysed by Glycerol-3-phosphate acyltransferase 1, mitochondrial (GPAM)
3. Eicosanoyl-CoA + LPA(14:0/0:0) => Coenzyme A + PA(14:0/20:0); catalysed by 1-acyl-sn-glycerol-3-phosphate acyltransferase alpha (AGPAT1)
4. PA(14:0/20:0) + Water => DG(14:0/20:0/0:0) + Phosphate; catalysed by Phosphatidate phosphatase LPIN1 (LPIN1)
5. DG(14:0/20:0/0:0) + Tetradecanoyl-CoA => Coenzyme A + TG(14:0/20:0/14:0); catalysed by Diacylglycerol O-acyltransferase 1 (DGAT1)

Linked pathways
Glycolysis via Dihydroxyacetone phosphate

Proteins
Glycerol-3-phosphate acyltransferase 1, mitochondrial (GPAM, Q9HCL2); Glycerol-3-phosphate dehydrogenase [NAD(+)], cytoplasmic (GPD1, P21695); 1-acyl-sn-glycerol-3-phosphate acyltransferase alpha (AGPAT1, Q99943); Diacylglycerol O-acyltransferase 1 (DGAT1, O75907); Phosphatidate phosphatase LPIN1 (LPIN1, Q14693)

Metabolites
Coenzyme A; DG(14:0/20:0/0:0); Dihydroxyacetone phosphate; Eicosanoyl-CoA; Glycerol 3-phosphate; Hydrogen Ion; LPA(14:0/0:0); NAD; NADH; PA(14:0/20:0); Phosphate; TG(14:0/20:0/14:0); Tetradecanoyl-CoA; Water

References
PMID 18238778, PMID 21873652, PMID 16214399, PMID 8944226, PMID 24549054, PMID 7772607, PMID 14702039, PMID 17974005

Pathway: De Novo Triacylglycerol Biosynthesis TG(14:0/20:0/14:0) (SMP0016302, PW017177)